Fructose and mannose metabolism in Gardnerella vaginalis
Subsystem of 2702.153 (emmamglass/Gardnerella_Pangenome), a genome-scale metabolic model of Gardnerella vaginalis. It holds 4 reactions and 4 genes.
The model file names no subsystems; reactions are grouped by the subsystem or pathway that their identifiers have in BiGG, VMH, KEGG or MetaCyc, so a group may be only a fragment of its pathway.
Identifiers like gez:FE251_10270 are KEGG genes, often of other species, which seem to stand in for this genome's matching genes.

1. D-Mannose 6-phosphate 1,6-phosphomutase (rxn32754_c), EC 5.4.2.8
   D-Mannose1-phosphate <-> D-mannose-6-phosphate  (cytosol)
   Genes: gez:FE251_10270

2. ATP:D-fructose 6-phosphotransferase (rxn32658_c), EC 2.7.1.1, 2.7.1.4
   ATP + D-Fructose <-> 6-O-phosphonato-beta-D-fructofuranose + ADP + H+  (cytosol)
   Genes: gvh:HMPREF9231_0350

3. D-Fructose 1-phosphate D-glyceraldehyde-3-phosphate-lyase (rxn38459_c), EC 4.1.2.13
   D-fructose-1-phosphate <-> D-Glyceraldehyde + Glycerone-phosphate  (cytosol)
   Genes: gva:HMPREF0424_0114

4. Mannose-1-Phosphate Guanylyltransferase (rxn33633_c), EC 2.7.7.13
   GTP + D-Mannose1-phosphate -> GDP-mannose + PPi  (cytosol)
   Genes: ful:C4N20_04100

Genes: gez:FE251_10270, gvh:HMPREF9231_0350, gva:HMPREF0424_0114, ful:C4N20_04100